filtered-Reactions.tbl (DriesClose/Validation-PaRMMoSaHN): L-lysine degradation X
Organism: an organism or community that the file does not name
3 reactions and 2 genes.

1. L-lysine carboxy-lyase (cadaverine-forming) (rxn00322_c0), EC 4.1.1.18
   H+ + L-Lysine -> CO2 + Cadaverine  (cytosol)

2. putrescine:2-oxoglutarate aminotransferase (rxn00856_c0), EC 2.6.1.82
   2-Oxoglutarate + Putrescine -> L-Glutamate + 4-Aminobutanal  (cytosol)
   Genes: KMAKEL_05580 or KMAKEL_13670

3. rxn05118 (rxn05118_c0), EC 2.6.1.82
   4-Aminobutanal <-> H2O + 1-Pyrroline  (cytosol)
   Genes: KMAKEL_05580 or KMAKEL_13670